A KEGG organism pathway
Organism: Staphylococcus aureus subsp. aureus ED98 (Prokaryotes > Bacteria > Bacilli > Staphylococcus)
Genes are placed on KEGG's reference pathway by orthology. The organism may not use every step.

## Reaction sequence 1
1) Pimeloyl-[acyl-carrier protein] => 8-Amino-7-oxononanoate. Pimeloyl-[acyl-carrier protein] + L-Alanine <=> 8-Amino-7-oxononanoate + Acyl-carrier protein + CO2 (R10124, EC 2.3.1.47). Catalysed by 8-amino-7-oxononanoate synthase: SAAV_2490.
2) New starting compound: Pimeloyl-CoA => 8-Amino-7-oxononanoate. Pimeloyl-CoA + L-Alanine <=> 8-Amino-7-oxononanoate + CoA + CO2 (R03210, EC 2.3.1.47). Catalysed by 8-amino-7-oxononanoate synthase: SAAV_2490.
3) 8-Amino-7-oxononanoate => 7,8-Diaminononanoate. S-Adenosyl-L-methionine + 8-Amino-7-oxononanoate <=> S-Adenosyl-4-methylthio-2-oxobutanoate + 7,8-Diaminononanoate (R03231, EC 2.6.1.62). Catalysed by adenosylmethionine---8-amino-7-oxononanoate aminotransferase: bioA (SAAV_2492).
4) 7,8-Diaminononanoate => Dethiobiotin. ATP + 7,8-Diaminononanoate + CO2 <=> ADP + Orthophosphate + Dethiobiotin (R03182, EC 6.3.3.3). Catalysed by dethiobiotin synthetase: bioD (SAAV_2493).
5) Dethiobiotin => Biotin. Dethiobiotin + Sulfur donor + 2 S-Adenosyl-L-methionine + 2 e- + 2 H+ <=> Biotin + 2 L-Methionine + 2 5'-Deoxyadenosine (R01078, EC 2.8.1.6). Catalysed by biotin synthase: bioB (SAAV_2491).

## Reaction sequence 2 (genes listed for only part of it)
1) Malonyl-[acyl-carrier protein] => Malonyl-[acp] methyl ester. Reaction R09543. No gene is listed for this step.
2) Malonyl-[acp] methyl ester => 3-Ketoglutaryl-[acp] methyl ester. Malonyl-[acp] methyl ester + Malonyl-[acyl-carrier protein] <=> 3-Ketoglutaryl-[acp] methyl ester + CO2 + Acyl-carrier protein (R10115, EC 2.3.1.179). Catalysed by 3-oxoacyl-[acyl-carrier-protein] synthase II: fabF (SAAV_0945).
3) 3-Ketoglutaryl-[acp] methyl ester => 3-Hydroxyglutaryl-[acp] methyl ester. 3-Ketoglutaryl-[acp] methyl ester + NADPH + H+ <=> 3-Hydroxyglutaryl-[acp] methyl ester + NADP+ (R10116, EC 1.1.1.100). Catalysed by 3-oxoacyl-[acyl-carrier protein] reductase: fabG1 (SAAV_1203), SAAV_1255.
4) 3-Hydroxyglutaryl-[acp] methyl ester => Enoylglutaryl-[acp] methyl ester. 3-Hydroxyglutaryl-[acp] methyl ester <=> Enoylglutaryl-[acp] methyl ester + H2O (R10117, EC 4.2.1.59). Catalysed by 3-hydroxyacyl-[acyl-carrier-protein] dehydratase: fabZ (SAAV_2154).
5) Enoylglutaryl-[acp] methyl ester => Glutaryl-[acp] methyl ester. Enoylglutaryl-[acp] methyl ester + NADPH + H+ <=> Glutaryl-[acp] methyl ester + NADP+ (R10118, EC 1.3.1.10). Catalysed by enoyl-[acyl-carrier protein] reductase I: fabI (SAAV_0973).
6) Glutaryl-[acp] methyl ester => 3-Ketopimeloyl-[acp] methyl ester. Glutaryl-[acp] methyl ester + Malonyl-[acyl-carrier protein] <=> 3-Ketopimeloyl-[acp] methyl ester + CO2 + Acyl-carrier protein (R10119, EC 2.3.1.179). Catalysed by 3-oxoacyl-[acyl-carrier-protein] synthase II: fabF.
7) 3-Ketopimeloyl-[acp] methyl ester => 3-Hydroxypimeloyl-[acp] methyl ester. 3-Ketopimeloyl-[acp] methyl ester + NADPH + H+ <=> 3-Hydroxypimeloyl-[acp] methyl ester + NADP+ (R10120, EC 1.1.1.100). Catalysed by 3-oxoacyl-[acyl-carrier protein] reductase: fabG1, SAAV_1255.
8) 3-Hydroxypimeloyl-[acp] methyl ester => Enoylpimeloyl-[acp] methyl ester. 3-Hydroxypimeloyl-[acp] methyl ester <=> Enoylpimeloyl-[acp] methyl ester + H2O (R10121, EC 4.2.1.59). Catalysed by 3-hydroxyacyl-[acyl-carrier-protein] dehydratase: fabZ.
9) Enoylpimeloyl-[acp] methyl ester => Pimeloyl-[acyl-carrier protein] methyl ester. Enoylpimeloyl-[acp] methyl ester + NADPH + H+ <=> Pimeloyl-[acyl-carrier protein] methyl ester + NADP+ (R10122, EC 1.3.1.10). Catalysed by enoyl-[acyl-carrier protein] reductase I: fabI.
10) Pimeloyl-[acyl-carrier protein] methyl ester => Pimeloyl-[acyl-carrier protein]. Reaction R09725. No gene is listed for this step.

## Further reactions
* Pimelate => Pimeloyl-CoA. ATP + Pimelate + CoA <=> AMP + Diphosphate + Pimeloyl-CoA (R03209, EC 6.2.1.14). Catalysed by 6-carboxyhexanoate--CoA ligase: bioW (SAAV_2489).
* 8-Amino-7-(carboxyamino)nonanoate => Dethiobiotin. 8-Amino-7-(carboxyamino)nonanoate + ATP <=> Dethiobiotin + ADP + Orthophosphate (R12934, EC 6.3.3.3). Catalysed by dethiobiotin synthetase: bioD.
* Biotin => Biotinyl-5'-AMP. ATP + Biotin <=> Diphosphate + Biotinyl-5'-AMP (R01074, EC 6.3.4.15). Catalysed by BirA family transcriptional regulator, biotin operon repressor / biotin---[acetyl-CoA-carboxylase] ligase: birA (SAAV_1443).
* Biotinyl-5'-AMP => Holo-[carboxylase]. Biotinyl-5'-AMP + Apo-[carboxylase] <=> AMP + Holo-[carboxylase] (R05145, EC 6.3.4.15). Catalysed by BirA family transcriptional regulator, biotin operon repressor / biotin---[acetyl-CoA-carboxylase] ligase: birA.

Name of this pathway: Biotin metabolism - Staphylococcus aureus subsp. aureus ED98
KEGG pathway sad00780
Class: Metabolism > Metabolism of cofactors and vitamins

Biotin (vitamin H or vitamin B7) is the essential cofactor of biotin-dependent carboxylases, such as pyruvate carboxylase and acetyl-CoA carboxylase. Mammals cannot synthesize biotin, while in bacteria, fungi, and plants it is synthesized from pimelate thioester through different pathways. In E. coli and many organisms, pimelate thioester is derived from malonyl-ACP. The pathway starts with the methylation to malonyl-ACP methyl ester, followed by the fatty acid chain elongation cycle to form pimeloyl-ACP methyl ester, which is then demethylated to form pimeloyl-ACP. Pimeloyl-ACP is converted to biotin through the final four steps in the biotin bicyclic ring assembly, which are conserved among biotin-producing organisms. In B. subtilis, biotin is derived from pimeloyl-ACP formed by oxidative cleavage of long-chain acyl-ACPs. Some bacteria synthesize biotin from pimeloyl-CoA derived from pimelate. Biotin is covalently attached to biotin-dependent carboxylase by biotin protein ligase, also known as holocarboxylase synthase in mammals, to form an active holocarboxylase. After degradation of the biotinylated carboxylase into biocytin, it is further degraded by biotinidase to release free biotin, which is recycled in holocarboxylase synthesis. Biotin is catabolized by beta-oxidation of the valeric acid side chain or oxidation of sulfur in the heterocyclic ring.

## Modules complete in this genome
* Biotin biosynthesis, pimeloyl-ACP/CoA => biotin (M00123)
* Biotin biosynthesis, BioW pathway, pimelate => pimeloyl-CoA => biotin (M00577)
